AGORA2 Streptococcus pneumoniae GA04175: Pentose phosphate pathway
Organism: Streptococcus pneumoniae GA04175
18 reactions and 16 genes.

1. 2-dehydro-3-deoxy-D-gluconate-6-phosphate, EC 4.1.2.14
   2-Dehydro-3-deoxy-D-gluconate 6-phosphate <=> Glyceraldehyde 3-phosphate + Pyruvate  (cytosol)
   Genes: 760745.3.305_1.peg
   MetaNetX MNXR55318

2. 2-Deoxy-D-ribose-5-phosphate acetaldehyde-lyase, EC 4.1.2.4
   2-deoxy-D-ribose 5-phosphate(2-) <=> Acetaldehyde + Glyceraldehyde 3-phosphate  (cytosol)
   Genes: CN65_RS07270
   MetaNetX MNXR50871

3. Transketolase, EC 2.2.1.1
   alpha-D-Ribose 5-phosphate + D-xylulose 5-phosphate(2-) <=> Glyceraldehyde 3-phosphate + Sedoheptulose 7-phosphate  (cytosol)
   Genes: 760745.3.2016_42.peg or 760745.3.2119_43.peg or 760745.3.2120_44.peg
   MetaNetX MNXR104868

4. Transketolase, EC 2.2.1.1
   D-Erythrose 4-phosphate + D-xylulose 5-phosphate(2-) <=> D-Fructose 6-phosphate + Glyceraldehyde 3-phosphate  (cytosol)
   Genes: 760745.3.2016_42.peg or 760745.3.2119_43.peg or 760745.3.2120_44.peg
   KEGG R01830; MetaNetX MNXR104869

5. ATPSedoheptulose 7-phosphate 1-phosphotransferase, EC 2.7.1.11
   ATP + Sedoheptulose 7-phosphate => ADP + H+ + Sedoheptulose 1,7-bisphosphate  (cytosol)
   Genes: CN65_RS07535
   MetaNetX MNXR4174

6. Sedoheptulose 1,7-bisphosphate D-glyceraldehyde-3-phosphate-lyase, EC 4.1.2.13
   Sedoheptulose 1,7-bisphosphate <=> Dihydroxyacetone phosphate + D-Erythrose 4-phosphate  (cytosol)
   Genes: CN65_RS06180
   MetaNetX MNXR2186

7. beta-D-Glucose-6-phosphateNADP+ 1-oxoreductase, EC 1.1.1.49
   beta-D-glucose 6-phosphate + NADP+ <=> 6-phospho-D-glucono-1,5-lactone + H+ + NADPH  (cytosol)
   Genes: 760745.3.1211_46.peg
   MetaNetX MNXR2456

8. 6-Phosphogluconolactonase, EC 3.1.1.31
   6-phospho-D-glucono-1,5-lactone + H2O => 6-Phospho-D-gluconate + H+  (cytosol)
   Genes: 760745.3.1447_32.peg
   Rhea 12559; KEGG R02035; MetaNetX MNXR102539

9. Phosphogluconate Dehydrogenase, EC 1.1.1.351, 1.1.1.44
   6-Phospho-D-gluconate + NADP+ => CO2 + NADPH + D-ribulose 5-phosphate(2-)  (cytosol)
   Genes: 760745.3.360_18.peg
   Rhea 10119; KEGG R01528; MetaNetX MNXR100389

10. Ribulose 5-Phosphate 3-Epimerase, EC 5.1.3.1
   D-ribulose 5-phosphate(2-) <=> D-xylulose 5-phosphate(2-)  (cytosol)
   Genes: CN65_RS12810
   KEGG R01529; MetaNetX MNXR104083

11. Ribose-5-Phosphate Isomerase, EC 5.3.1.6
   alpha-D-Ribose 5-phosphate <=> D-ribulose 5-phosphate(2-)  (cytosol)
   Genes: CN65_RS07200
   MetaNetX MNXR104084

12. glucose 6-phosphate dehydrogenase
   D-Glucose 6-phosphate + NADP+ => 6-phospho-D-glucono-1,5-lactone + H+ + NADPH  (cytosol)
   Genes: 760745.3.1211_46.peg

13. Phosphopentomutase, EC 5.4.2.-, 5.4.2.2, 5.4.2.7
   alpha-D-Ribose 1-phosphate <=> alpha-D-Ribose 5-phosphate  (cytosol)
   Genes: CN65_RS07205
   MetaNetX MNXR103115

14. Phosphoribosylpyrophosphate Synthetase, EC 2.7.6.1
   ATP + alpha-D-Ribose 5-phosphate <=> AMP + H+ + 5-Phospho-alpha-D-ribose 1-diphosphate  (cytosol)
   Genes: CN65_RS08200 or CN65_RS03500
   MetaNetX MNXR103215

15. L-ribulokinase (L-ribulose), EC 2.7.1.16
   ATP + L-Ribulose => ADP + H+ + L-Ribulose 5-phosphate  (cytosol)
   MetaNetX MNXR5448

16. Xylitol Dehydrogenase (D-Xyulose-Forming), EC 1.1.1.9
   NAD+ + xylitol <=> H+ + NADH + D-xylulose  (cytosol)
   Genes: CN65_RS09185
   MetaNetX MNXR84426

17. Xylulokinase, EC 2.7.1.17
   ATP + D-xylulose => ADP + H+ + D-xylulose 5-phosphate(2-)  (cytosol)
   KEGG R01639; MetaNetX MNXR105255

18. 2-Deoxy-D-Ribose 1-Phosphate 1, 5-Phosphomutase Ec:5.4.2.7
   2-Deoxy-D-ribose 1-phosphate <=> 2-deoxy-D-ribose 5-phosphate(2-)  (cytosol)
   Genes: CN65_RS07205
   MetaNetX MNXR4396